One subsystem of AGORA2 Enterococcus faecium E4389, a genome-scale metabolic model of Enterococcus faecium E4389, version 2.01: 7 reactions and 6 genes.

1. 5aizc decarboxylase, EC 4.1.1.21
   5-amino-1-(5-phospho-D-ribosyl)imidazole-4-carboxylate + H+ => 5-amino-1-(5-phospho-D-ribosyl)imidazole + CO2  (cytosol)
   Genes: (OM9_RS04400 and OM9_RS04405) or OM9_RS04405 or OM9_RS04400

2. Purine-Nucleoside Phosphorylase (Deoxyadenosine), EC 2.4.2.1
   2-deoxyadenosine + phosphate <=> 2-Deoxy-D-ribose 1-phosphate + Adenine  (cytosol)
   Genes: OM9_RS12005 or OM9_RS12010

3. Purine-Nucleoside Phosphorylase (Deoxyguanosine), EC 2.4.2.1, 2.4.2.4
   Deoxyguanosine + phosphate <=> 2-Deoxy-D-ribose 1-phosphate + Guanine  (cytosol)
   Genes: OM9_RS12010 or OM9_RS12005

4. Purine-Nucleoside Phosphorylase (Deoxyinosine), EC 2.4.2.1, 2.4.2.4
   Deoxyinosine + phosphate <=> 2-Deoxy-D-ribose 1-phosphate + Hypoxanthine  (cytosol)
   Genes: OM9_RS12010 or OM9_RS12005

5. Purine-Nucleoside Phosphorylase (Inosine), EC 2.4.2.1, 2.4.2.15
   Inosine + phosphate <=> Hypoxanthine + alpha-D-Ribose 1-phosphate  (cytosol)
   Genes: OM9_RS12005 or OM9_RS12010

6. Purine-Nucleoside Phosphorylase (Guanosine), EC 2.4.2.1, 2.4.2.15
   Guanosine + phosphate <=> Guanine + alpha-D-Ribose 1-phosphate  (cytosol)
   Genes: OM9_RS12005 or OM9_RS12010

7. xanthine phosphoribosyltransferase, EC 2.4.2.22, 2.4.2.8
   5-Phospho-alpha-D-ribose 1-diphosphate + Xanthine => Diphosphate + Xanthosine 5-phosphate  (cytosol)
   Genes: OM9_RS15715 or OM9_RS04390

Genes: OM9_RS04400, OM9_RS04405, OM9_RS12005, OM9_RS12010, OM9_RS15715, OM9_RS04390

Subsystem: Purine catabolism